AGORA2 Bacillus cereus HuA2 1: Pentose and glucuronate interconversions
Organism: Bacillus cereus HuA2 1
14 reactions and 31 genes.

reaction | equation | compartment | EC | gene rule | PMID
L-arabinitol:NADP oxidoreductase | L-arabinitol + NADP+ <=> L-arabinose + H+ + NADPH | cytosol | 1.1.1.21 | IG3_RS29835 or IG3_RS24685 or IG3_RS18255 | -
L-arabinose isomerase | L-arabinose <=> L-Ribulose | cytosol | 5.3.1.4 | IG3_RS12345 or IG3_RS31360 or WP_002090115.1 | -
2-dehydro-3-deoxygluconokinase | 2-Dehydro-3-deoxy-D-gluconate + ATP => 2-Dehydro-3-deoxy-D-gluconate 6-phosphate + ADP + H+ | cytosol | 2.7.1.178, 2.7.1.45 | IG3_RS01120 | -
D ribose aldose ketose isomerase | D-ribose <=> D-ribulose | cytosol | - | IG3_RS03400 | -
GDP-L-galactose phosphorylase | phosphate + GDP-L-galactose <=> D-galactopyranose 1-phosphate + GDP + H+ | cytosol | - | WP_002135295.1 | -
L-Galactono-1,4-lactone:oxygen 3-oxidoreductase | L-Galactono-1,4-lactone + O2 <=> L-ascorbate + Hydrogen peroxide + H+ | cytosol | - | WP_002031950.1 or WP_002134840.1 or WP_002134834.1 | -
D-Galactono-1,4-lactone hydroxyacylhydrolase | gamma-D-Galactonolactone + H2O <=> D-Galactonate + H+ | cytosol | - | WP_002138884.1 | -
ATP:D-galacturonate 1-phosphotransferase | ATP + D-Galacturonate <=> ADP + D-Galacturonate 1-phosphate | cytosol | - | WP_002137000.1 or IG3_RS02225 or IG3_RS12735 or WP_002138431.1 or WP_002137059.1 or IG3_RS12490 | -
glucuronate isomerase (D-glucuronate) | D-glucuronate <=> D-Fructuronate | cytosol | 5.3.1.12 | WP_002135176.1 | -
glucuronate isomerase (D-galacturonate) | D-Galacturonate <=> D-Tagaturonate | cytosol | 5.3.1.12 | WP_002135176.1 | -
ATP:D-ribulose-5-phosphate 1-phosphotransferase | ATP + D-ribulose 5-phosphate(2-) <=> ADP + H+ + D-Ribulose 1,5-bisphosphate | cytosol | 2.7.1.19 | WP_002134754.1 | -
L-ribulose-5-phosphate 3-epimerase | L-Ribulose 5-phosphate <=> L-Xylulose 5-phosphate | cytosol | 5.1.3.22, 5.-.-.- | 1053201.3.3467_38.peg | -
UDPglucoseNAD+ oxidoreductase | H2O + 2 NAD+ + UDPglucose <=> 3 H+ + 2 NADH + UDP-D-glucuronate | cytosol | 1.1.1.22 | IG3_RS29425 or WP_002204155.1 or WP_002139120.1 or IG3_RS28265 or IG3_RS26610 or IG3_RS24130 or WP_002139833.1 | -
xylose isomerase | aldehydo-D-xylose <=> D-xylulose | cytosol | 5.3.1.5 | WP_002139354.1 or IG3_RS25515 | -

Genes: IG3_RS29835, IG3_RS24685, IG3_RS18255, IG3_RS12345, IG3_RS31360, WP_002090115.1, IG3_RS01120, IG3_RS03400, WP_002135295.1, WP_002031950.1, WP_002134840.1, WP_002134834.1, WP_002138884.1, WP_002137000.1, IG3_RS02225, IG3_RS12735, WP_002138431.1, WP_002137059.1, IG3_RS12490, WP_002135176.1, WP_002134754.1, 1053201.3.3467_38.peg, IG3_RS29425, WP_002204155.1, WP_002139120.1, IG3_RS28265, IG3_RS26610, IG3_RS24130, WP_002139833.1, WP_002139354.1, IG3_RS25515